Vitamin B6 metabolism in Variovorax paradoxus EPS
Subsystem of Variovorax_paradoxus_EPS_SEED_model (yw595/SEED), a genome-scale metabolic model of Variovorax paradoxus EPS. It holds 9 reactions and 10 genes.
The model file names no subsystems; reactions are grouped by the subsystem or pathway that their identifiers have in BiGG, VMH, KEGG or MetaCyc, so a group may be only a fragment of its pathway.

1. D-erythrose 4-phosphate:NAD+ oxidoreductase, EC 1.2.1.72
   H2O + NAD + D-Erythrose4-phosphate <-> NADH + 2 H+ + 4-Phosphoerythronate  (cytosol)
   Genes: peg.6056

2. 4-phospho-D-erythronate:NAD+ 2-oxidoreductase, EC 1.1.1.290
   NAD + 4-Phosphoerythronate <-> NADH + H+ + 2-Oxo-3-hydroxy-4-phosphobutanoate  (cytosol)
   Genes: AUTOCOMPLETION

3. O-Phospho-4-hydroxy-L-threonine:2-oxoglutarate aminotransferase, EC 2.6.1.52
   2-Oxoglutarate + 4-(Phosphonooxy)-threonine <-> L-Glutamate + 2-Oxo-3-hydroxy-4-phosphobutanoate  (cytosol)
   Genes: peg.1824

4. O-Phospho-4-hydroxy-L-threonine phospho-lyase (adding water), EC 4.2.3.1
   H2O + 4-(Phosphonooxy)-threonine -> Phosphate + H+ + 4-Hydroxy-L-threonine  (cytosol)
   Genes: (peg.2137) or (peg.4904 and peg.4907)

5. Pyridoxamine-5'-phosphate:oxygen oxidoreductase (deaminating), EC 1.4.3.5
   H2O + O2 + Pyridoxamine phosphate -> NH3 + Pyridoxal phosphate + H2O2  (cytosol)
   Genes: peg.4335

6. NAD-dependent threonine 4-phosphate dehydrogenase, EC 1.1.1.262
   NAD + 4-(Phosphonooxy)-threonine <-> NADH + H+ + 2-Amino-3-oxo-4-phosphonooxybutyrate  (cytosol)
   Genes: (peg.1310) or (peg.1224)

7. rxn05116
   H+ + 2-Amino-3-oxo-4-phosphonooxybutyrate -> CO2 + 3-Amino-2-oxopropyl phosphate  (cytosol)
   Genes: none (spontaneous)

8. pyridoxine 5'-phosphate synthase, EC 2.6.99.2
   1-deoxy-D-xylulose5-phosphate + 3-Amino-2-oxopropyl phosphate -> 2 H2O + Phosphate + 2 H+ + Pyridoxine phosphate  (cytosol)
   Genes: peg.1588

9. Pyridoxine 5-phosphate:oxygen oxidoreductase (deaminating), EC 1.4.3.5
   O2 + Pyridoxine phosphate -> Pyridoxal phosphate + H2O2  (cytosol)
   Genes: peg.4335